Propanoate metabolism in an organism or community that the file does not name
Subsystem of SRR9220240.asm1 (Gibbons-Lab/2021_microbiome_course_data), a genome-scale metabolic model of an organism or community that the file does not name. It holds 5 reactions and 5 genes.
The model file names no subsystems; reactions are grouped by the subsystem or pathway that their identifiers have in BiGG, VMH, KEGG or MetaCyc, so a group may be only a fragment of its pathway.

1. Acetyl-CoA synthase (propionate) (ACS2), EC 6.2.1.17
   ATP + CoA + Propionate (n-C3:0) → AMP + Propanoyl-CoA + Diphosphate  (cytosol)
   Genes: k141_1260_1 or k141_1278_64 or k141_728_18 or k141_934_64

2. PACPT_1
   CoA + Propionyladenylate ⇌ AMP + Propanoyl-CoA  (cytosol)
   Genes: k141_934_64

3. Propionyl-CoA carboxylase (PPCOAC), EC 6.4.1.3
   ATP + Bicarbonate + Propanoyl-CoA → ADP + H+ + (S)-Methylmalonyl-CoA + Phosphate  (cytosol)
   Genes: k141_1183_67

4. APAT_1
   ATP + Propionate (n-C3:0) ⇌ Propionyladenylate + Diphosphate  (cytosol)
   Genes: k141_934_64

5. (S)-Methylmalonate semialdehyde:NAD+ oxidoreductase (CoA-propanoylating) (MMTSAO), EC 1.2.1.27
   CoA + (S)-Methylmalonate semialdehyde + NAD+ → CO2 + NADH + Propanoyl-CoA  (cytosol)